Gut microbiome atlas model msp_0955, a genome-scale metabolic model of [Firmicutes] bacterium CAG:345 (metagenomic species pangenome msp_0955): subsystems with one or two reactions
The model file names no subsystems; reactions are grouped by the subsystem or pathway that their identifiers have in BiGG, VMH, KEGG or MetaCyc, so a group may be only a fragment of its pathway.

(aminomethyl)phosphonate degradation
1. Pyrophosphate phosphohydrolase, EC 3.6.1.1
   H2O + PPi -> 2 Phosphate + 2 H+  (cytosol)

Tropane, piperidine and pyridine alkaloid biosynthesis
1. Putrescine:putrescine 4-aminobutyltransferase (ammonia-forming), EC 2.5.1.44
   2 Putrescine <-> NH3 + Homospermidine  (cytosol)

Vitamin B6 metabolism
1. ATP:pyridoxal 5'-phosphotransferase, EC 2.7.1.35
   ATP + Pyridoxal -> ADP + Pyridoxal phosphate  (cytosol)

Streptomycin biosynthesis
1. ATP:D-glucose 6-phosphotransferase, EC 2.7.1.1, 2.7.1.2
   ATP + D-Glucose -> ADP + D-glucose-6-phosphate  (cytosol)

D-Alanine metabolism
1. L-Alanine racemase, EC 5.1.1.1
   L-Alanine <-> D-Alanine  (cytosol)
2. D-AlanineD-Alanine ligase (ADP-forming), EC 6.3.2.4
   ATP + 2 D-Alanine -> ADP + Phosphate + H+ + Ala-Ala  (cytosol)

Synthesis and degradation of ketone bodies
1. (S)-3-Hydroxy-3-methylglutaryl-CoA acetoacetate-lyase, EC 4.1.3.4
   HMG-CoA <-> Acetyl-CoA + Acetoacetate  (cytosol)
2. Succinyl-CoA:3-oxo-acid CoA-transferase, EC 2.8.3.5
   Succinyl-CoA + Acetoacetate <-> Succinate + Acetoacetyl-CoA  (cytosol)

Lysine degradation
1. L-Lysine carboxy-lyase, EC 4.1.1.18
   L-Lysine + H+ -> CO2 + Cadaverine  (cytosol)
2. 5,10-Methylenetetrahydrofolate:glycine hydroxymethyltransferase, EC 2.1.2.1, 4.1.2.-
   Glycine + 4-Trimethylammoniobutanal <-> 3-Hydroxy-N6,N6,N6-trimethyl-L-lysine  (cytosol)

Glutathione metabolism
1. glutathione hydralase (periplasmic), EC 2.3.2.2, 3.4.11.4
   H2O + GSH <-> L-Glutamate + Cys-Gly  (cytosol)
2. membrane alanyl aminopeptidase, EC 3.4.11.2, 3.4.11.1, 3.4.11.23, 3.4.13.3
   H2O + Cys-Gly <-> Glycine + L-Cysteine  (cytosol)

Sulfur metabolism
1. 3'-Phospho-5'-adenylyl sulfate 3'(2')-phosphohydrolase, EC 3.1.3.7
   H2O + 3-phosphoadenylylsulfate -> Phosphate + H+ + APS  (cytosol)
2. Sulfite:oxygen oxidoreductase, EC 1.8.3.1
   H2O + O2 + Sulfite -> H2O2 + Sulfate + H+  (cytosol)

S-methyl-5-thio-alpha-D-ribose 1-phosphate degradation II
1. O-Acetyl-L-homoserine acetate-lyase (adding methanethiol), EC 2.5.1.49, 4.2.99.10
   MTTL + O-Acetyl-L-homoserine -> Acetate + L-Methionine + H+  (cytosol)

Ubiquinone and other terpenoid-quinone biosynthesis
1. L-Tyrosine:2-oxoglutarate aminotransferase, EC 2.6.1.1, 2.6.1.1, 2.6.1.9, 2.6.1.5, 2.6.1.57, 2.6.1.9
   2-Oxoglutarate + L-Tyrosine <-> L-Glutamate + p-hydroxyphenylpyruvate  (cytosol)
2. 2-succinyl-5-enolpyruvyl-6-hydroxy-3-cyclohexene-1-carboxylate, EC 2.2.1.9
   2-Oxoglutarate + H+ + Isochorismate -> CO2 + 2-Succinyl-5-enolpyruvyl-6-hydroxy-3-cyclohexene-1-carboxylate  (cytosol)

Carbon fixation in photosynthetic organisms
1. D-Fructose 6-phosphate:D-glyceraldehyde-3-phosphate glycolaldehyde, EC 2.2.1.1
   D-fructose-6-phosphate + Glyceraldehyde3-phosphate <-> D-Xylulose5-phosphate + D-Erythrose4-phosphate  (cytosol)
2. Sedoheptulose 1,7-bisphosphate D-glyceraldehyde-3-phosphate-lyase, EC 4.1.2.13
   Sedoheptulose 1,7-bisphosphate <-> Glycerone-phosphate + D-Erythrose4-phosphate  (cytosol)

Biotin metabolism
1. Biotin:CoA ligase (AMP-forming), EC 6.2.1.11, 6.3.4.9, 6.3.4.10, 6.3.4.11, 6.3.4.15
   PPi + Biotinyl-5-AMP -> ATP + H+ + BIOT  (cytosol)
2. Biotinyl-5'-AMP:apo-[carboxylase] ligase (AMP-forming), EC 6.3.4.9, 6.3.4.10, 6.3.4.11, 6.3.4.15
   Biotinyl-5-AMP + Apo-[carboxylase] -> AMP + Holo-[carboxylase]  (cytosol)

Nitrogen metabolism
1. ATP:carbamate phosphotransferase, EC 2.7.2.2
   ADP + Carbamoylphosphate -> ATP + H+ + Carbamate  (cytosol)
2. reduced ferredoxin:dinitrogen oxidoreductase (ATP-hydrolysing), EC 1.18.6.1
   16 H2O + 16 ATP + N2 + 8 Reducedferredoxin <-> 16 ADP + 16 Phosphate + 2 NH3 + 6 H+ + 8 Oxidizedferredoxin + H2  (cytosol)

sedoheptulose bisphosphate bypass
1. ATP:Sedoheptulose 7-phosphate 1-phosphotransferase, EC 2.7.1.11
   ATP + Sedoheptulose7-phosphate -> ADP + Sedoheptulose 1,7-bisphosphate  (cytosol)

homospermidine biosynthesis
1. Spermidine:putrescine 4-aminobutyltransferase, EC 2.5.1.45, 2.5.1.44
   Putrescine + Spermidine <-> 1,3-Propanediamine + Homospermidine  (cytosol)

L-lysine biosynthesis I
1. L-Aspartate-4-semialdehyde hydro-lyase (adding pyruvate and, EC 4.2.1.52
   Pyruvate + L-Aspartate4-semialdehyde -> 2 H2O + H+ + Dihydrodipicolinate  (cytosol)

Cyanoamino acid metabolism
1. amygdalin beta-glucosidase, EC 3.2.1.117
   H2O + (R)-Amygdalin -> D-Glucose + (R)-Prunasin  (cytosol)
2. (R)-Prunasin beta-D-glucohydrolase, EC 3.2.1.118
   H2O + (R)-Prunasin -> D-Glucose + Mandelonitrile  (cytosol)

Tyrosine metabolism
1. 4-Hydroxyphenylacetate:CoA ligase (AMP-forming), EC 6.2.1.30, 6.2.1.-
   ATP + CoA + H+ + 4-Hydroxyphenylacetate -> PPi + AMP + 4-Hydroxyphenylacetyl-CoA  (cytosol)
2. 3,4-Dihydroxyphenylethyleneglycol:NAD+ oxidoreductase, EC 1.1.1.1
   NADH + H+ + 3,4-Dihydroxymandelaldehyde -> NAD + 3,4-Dihydroxyphenylethyleneglycol  (cytosol)

Histidine metabolism
1. L-Histidinol-phosphate phosphohydrolase, EC 3.1.3.15
   H2O + L-histidinol-phosphate -> Phosphate + H+ + L-Histidinol  (cytosol)

superpathway of seleno-compound metabolism
1. O3-Acetyl-L-serine acetate-lyase (adding hydrogen sulfide), EC 2.5.1.47
   O-Acetyl-L-serine + Selenide <-> Acetate + H+ + Selenocysteine  (cytosol)

D-Arginine and D-ornithine metabolism
1. D-threo-2,4-diaminopentanoate:NADP+ oxidoreductase(phosphorylating), EC 1.2.1.12, 1.4.1.12
   H2O + NADP + 2,4-Diaminopentanoate <-> NADPH + NH3 + H+ + 2-Amino-4-oxopentanoate  (cytosol)

Lipopolysaccharide biosynthesis
1. UDP-3-O-acetylglucosamine deacetylase, EC 3.5.1.-
   H2O + UDP-3-O-(beta-hydroxymyristoyl)-N-acetylglucosamine -> Acetate + UDP-3-O-(beta-hydroxymyristoyl)-D-glucosamine  (cytosol)
2. D-glycero-D-manno-hepose 1-phosphate adenyltransferase, EC 2.7.-.-, 2.7.7.-
   ATP + D-Glycero-D-manno-heptose1-phosphate <-> PPi + ADP-D-glycero-D-manno-heptose  (cytosol)

Folate biosynthesis
1. 2-Amino-4-hydroxy-6-(erythro-1,2,3-trihydroxypropyl), EC 3.1.3.1
   3 H2O + 7,8-Dihydroneopterin 3'-triphosphate -> 3 Phosphate + 3 H+ + Dihydroneopterin  (cytosol)

lactose degradation II
1. 3-Ketolactose galactohydrolase, EC 3.2.1.23
   H2O + 3-Ketolactose -> beta-D-Glucose + 3-Keto-beta-D-galactose  (cytosol)

Selenocompound metabolism
1. Selenocystathionine L-homocysteine-lyase (deaminating), EC 4.4.1.8
   H2O + Selenocystathionine -> NH3 + Pyruvate + Selenohomocysteine  (cytosol)
2. Hydrogen selenide:NADP+ oxidoreductase, EC 1.8.1.-
   3 NADPH + 3 H+ + Selenite -> 3 H2O + 3 NADP + Selenide  (cytosol)

Phenylpropanoid biosynthesis
1. beta-D-Glucosyl-2-coumarinate glucohydrolase, EC 3.2.1.21
   H2O + beta-D-Glucosyl-2-coumarinate -> D-Glucose + 2-Coumarinate  (cytosol)

Aminobenzoate degradation
1. NADPH:p-benzoquinone oxidoreductase, EC 1.6.5.6, 1.6.5.2
   NADPH + H+ + Chinone -> NADP + Quinol  (cytosol)

Chlorocyclohexane and chlorobenzene degradation
1. Chloroacetic acid halidohydrolase, EC 3.8.1.2, 3.8.1.3
   H2O + Chloroacetic acid <-> H+ + Cl- + Glycolate  (cytosol)

Styrene degradation
1. 2-Hydroxy-6-oxoocta-2,4,7-trienoate formylhydrolase, EC 3.7.1.9
   H2O + 2-Hydroxy-6-oxoocta-2,4,7-trienoate -> H+ + Acrylate + Oxopent-4-enoate  (cytosol)

Xylene degradation
1. 2-Hydroxy-5-methyl-cis,cis-muconic-semialdehyde formylhydrolase, EC 3.7.1.9
   H2O + 2-Hydroxy-5-methyl-cis,cis-muconic semialdehyde -> Formate + H+ + 2-Hydroxy-cis-hex-2,4-dienoate  (cytosol)

Biosynthesis of ansamycins
1. sedoheptulose-7-phosphate:D-glyceraldehyde-3-phosphate, EC 2.2.1.1
   ribose-5-phosphate + Aminofructose 6-phosphate -> Sedoheptulose7-phosphate + Iminoerythrose 4-phosphate  (cytosol)

Bisphenol degradation
1. aryl-ester hydrolase, EC 3.1.1.2
   Acetate + Quinol -> H2O + 4-Hydroxyphenylacetate  (cytosol)

Naphthalene degradation
1. alcohol:NAD+ oxidoreductase, EC 1.1.1.1
   NADH + H+ + 1-Naphthaldehyde -> NAD + 1-Naphthalenemethanol  (cytosol)
2. alcohol:NAD+ oxidoreductase, EC 1.1.1.1
   NADH + H+ + 2-Naphthaldehyde -> NAD + (2-Naphthyl)methanol  (cytosol)

colanic acid building blocks biosynthesis
1. rxn04865, EC 1.1.1.271
   GDP-4-dehydro-D-rhamnose <-> GDP-4-keto-6-L-deoxygalactose  (cytosol)

glycine betaine biosynthesis IV (from glycine)
1. S-adenosyl-L-methionine:sarcosine N-methyltransferase, EC 2.1.1.156, 2.1.1.157
   S-Adenosyl-L-methionine + Sarcosine -> S-Adenosyl-homocysteine + H+ + Dimethylglycine  (cytosol)
2. S-adenosyl-L-methionine:N,N-dimethylglycine N-methyltransferase, EC 2.1.1.157
   S-Adenosyl-homocysteine + H+ + BET -> S-Adenosyl-L-methionine + Dimethylglycine  (cytosol)

kojibiose degradation
1. 2-alpha-D-glucosyl-D-glucose:phosphate beta-D-glucosyltransferase, EC 2.4.1.230
   Phosphate + H+ + 2-alpha-D-Glucosyl-D-glucose <-> D-Glucose + beta-D-Glucose 1-phosphate  (cytosol)

long-chain fatty acid activation
1. fatty-acid--CoA ligase (tetradecanoate), EC 6.2.1.3
   ATP + CoA + H+ + Myristic acid -> PPi + AMP + Myristoyl-CoA  (cytosol)

Fatty Acid Degradation
1. primary_alcohol:NAD+ oxidoreductase, EC 1.1.1.1, 1.1.1.71
   NADH + H+ + RCHO -> NAD + 1-Alcohol  (cytosol)

N-Glycan biosynthesis
1. GDPmannose:dolichyl-phosphate O-beta-D-mannosyltransferase, EC 2.4.1.83
   GDP-mannose + Dolichyl phosphate <-> GDP + Dolichyl phosphate D-mannose  (cytosol)

Ether lipid metabolism
1. Acetyl-CoA:1-alkyl-sn-glycero-3-phosphate 2-O-acetyltransferase, EC 2.3.1.51
   Acyl-CoA + 1-Alkyl-sn-glycero-3-phosphate -> CoA + 2-Acyl-1-alkyl-sn-glycero-3-phosphate  (cytosol)

Glycosphingolipid biosynthesis - ganglio series
1. N-Acetyl-D-galactosaminyl-(N-acetylneuraminyl)-D-galactosyl-D-, EC 3.2.1.52
   H2O + GM2 -> N-Acetyl-D-chondrosamine + GM3  (cytosol)

Penicillin and cephalosporin biosynthesis
1. Penicillin hydrolase, EC 3.5.2.6
   H2O + Penam -> H+ + Penicilloic acid  (cytosol)

UREA CYCLE
1. rxn07456, EC 6.3.5.5
   2 ATP + NH3 + H2CO3 -> 2 ADP + Phosphate + H+ + Carbamoylphosphate  (cytosol)

vancomycin resistance I
1. D-Ala-D-Ala dipeptidase, EC 3.4.13.22, 3.4.17.14
   H2O + Ala-Ala <-> 2 D-Alanine  (cytosol)

Biosynthesis of unsaturated fatty acids
1. rxn07573, EC 1.1.1.-
   NADPH + H+ + 3-Oxostearoyl-CoA -> NADP + 3-Hydroxystearoyl-CoA  (cytosol)

Lipoic acid metabolism
1. ATP:lipoate adenylyltransferase, EC 2.7.7.63
   ATP + H+ + Lipoate <-> PPi + Lipoyl-AMP  (cytosol)
2. rxn07585, EC 2.7.7.63
   Lipoyl-AMP + Apoprotein -> AMP + H+ + Protein N6-(lipoyl)lysine  (cytosol)

superpathway of fatty acid biosynthesis II (plant)
1. fatty-acyl-ACP hydrolase, EC 3.1.2.14
   H2O + Palmitoyl-ACP -> H+ + Palmitate + ACP  (cytosol)

superpathway of branched chain amino acid biosynthesis
1. ketol-acid reductoisomerase (2-Acetolactate), EC 1.1.1.86
   NADPH + H+ + 2-Aceto-2-hydroxybutanoate -> NADP + 2,3-Dihydroxy-3-methylvalerate  (cytosol)

superpathway of phospholipid biosynthesis I (bacteria)
1. stearoyl-glycerol-3-phosphate O-acyltransferase, EC 2.3.1.15
   Glycerol-3-phosphate + strcoa -> CoA + 1-octadecanoyl-sn-glycerol 3-phosphate  (cytosol)

Flavone and flavonol biosynthesis
1. beta-D-glucuronoside glucuronosohydrolase, EC 3.2.1.31
   H2O + Luteolin 7-O-[beta-D-glucuronosyl-(1->2)-beta-D-glucuronide]-4'-O-beta-D- glucuronide -> Glucuronate + Luteolin 7-O-beta-D-diglucuronide  (cytosol)

Drug metabolism - cytochrome P450
1. aldophosphamide:glutathione R-transferase, EC 2.5.1.18
   GSH + Aldophosphamide <-> H2O + 4-Glutathionyl cyclophosphamide  (cytosol)

Fluorobenzoate degradation
1. Glutathione S-transferase, EC 2.5.1.18
   GSH + R-CN <-> H+ + HCN + R-S-Glutathione  (cytosol)

ketogluconate metabolism
1. 2-dehydro-L-idonate:NADP+ 5-oxidoreductase, EC 1.1.1.274
   NADP + L-Sorbosonate <-> NADPH + H+ + 2,5-diketo-D-gluconate  (cytosol)

ATP biosynthesis
1. ATP synthase (four protons for one ATP) (periplasm), EC 3.6.3.14, 7.1.2.2
   ADP [cytosol] + Phosphate [cytosol] + 4 H+ [extracellularC] -> H2O [cytosol] + ATP [cytosol] + 3 H+ [cytosol]

L-leucine degradation I
1. 4-Methyl-2-oxopentanoate:NAD+ oxidoreductase, EC 1.2.1.25
   ADP + Phosphate + Isovaleryl-CoA -> ATP + CoA + Isovaleric acid  (cytosol)